# Galactose metabolism - Paenibacillus sp. FA6
KEGG pathway pafa00052
Organism: Paenibacillus sp. FA6 (Prokaryotes > Bacteria > Bacilli > Paenibacillus)
The steps and any description are KEGG's general ones. This genome's genes are matched to them by orthology.
Only part of this genome's gene assignments is listed here.
Class: Metabolism > Carbohydrate metabolism

[Reactions]
  D-Tagatose 6-phosphate <=> D-Tagatose 1,6-bisphosphate. D-Tagatose 6-phosphate + ATP <=> D-Tagatose 1,6-bisphosphate + ADP (R03236, EC 2.7.1.11). Catalysed by 6-phosphofructokinase 1: pfkA (ACP8HI_03535).
  D-Tagatose 6-phosphate <=> D-Tagatose 1,6-bisphosphate. CTP + D-Tagatose 6-phosphate <=> CDP + D-Tagatose 1,6-bisphosphate (R03237, EC 2.7.1.11). Catalysed by 6-phosphofructokinase 1: pfkA.
  D-Tagatose 6-phosphate <=> D-Tagatose 1,6-bisphosphate. UTP + D-Tagatose 6-phosphate <=> UDP + D-Tagatose 1,6-bisphosphate (R03238, EC 2.7.1.11). Catalysed by 6-phosphofructokinase 1: pfkA.
  D-Tagatose 6-phosphate <=> D-Tagatose 1,6-bisphosphate. ITP + D-Tagatose 6-phosphate <=> IDP + D-Tagatose 1,6-bisphosphate (R03239, EC 2.7.1.11). Catalysed by 6-phosphofructokinase 1: pfkA.
